One subsystem of ecModel (SysBioChalmers/EnzymeConstrained_humanModels), a genome-scale metabolic model of Homo sapiens: 85 reactions and 18 genes (part 1 of 2).

- albumin + 304 ATP + 304 H2O → 304 ADP + 63 alanine + 27 arginine + 17 asparagine + 36 aspartate + 35 cysteine + 62 glutamate + 20 glutamine + 13 glycine + 16 histidine + 9 isoleucine + 64 leucine + 60 lysine + 7 methionine + 35 phenylalanine + 304 Pi + 24 proline + 28 serine + 29 threonine + 2 tryptophan + 19 tyrosine + 43 valine in the cytosol. HMR_5258, encoded by ALB.
- 43 ATP + 43 H2O + mitoApo-[ACP] → 43 ADP + 3 alanine + arginine + asparagine + 13 aspartate + cysteine + 9 glutamate + 3 glutamine + 3 glycine + histidine + 8 isoleucine + 10 leucine + 7 lysine + 5 methionine + 3 phenylalanine + 43 Pi + 5 proline + 3 serine + threonine + 4 tyrosine + 6 valine in the mitochondria. HMR_5267, no gene assigned.
- antichymotrypsin + 211 ATP + 211 H2O → pmet_HMR_5261 in the lysosome. (arm), encoded by CTSA or LGMN or CTSZ or CTSH or CTSC or CTSD or NAPSA or CTSL or CTSV or CTSK or CTSS or CTSB or TPP1 or CTSW or CTSO.
- 1.5632e-07 prot_P10619 [extracellular] + pmet_HMR_5261 [lysosome] → 211 ADP [lysosome] + 34 alanine [lysosome] + 16 arginine [lysosome] + 19 asparagine [lysosome] + 25 aspartate [lysosome] + 3 cysteine [lysosome] + 29 glutamate [lysosome] + 17 glutamine [lysosome] + 16 glycine [lysosome] + 9 histidine [lysosome] + 20 isoleucine [lysosome] + 59 leucine [lysosome] + 26 lysine [lysosome] + 14 methionine [lysosome] + 25 phenylalanine [lysosome] + 211 Pi [lysosome] + 16 proline [lysosome] + 30 serine [lysosome] + 29 threonine [lysosome] + 3 tryptophan [lysosome] + 9 tyrosine [lysosome] + 24 valine [lysosome]. (No1), encoded by CTSA.
- pmet_HMR_5261 [lysosome] + 6.0386e-06 prot_Q99538 [extracellular] → 211 ADP [lysosome] + 34 alanine [lysosome] + 16 arginine [lysosome] + 19 asparagine [lysosome] + 25 aspartate [lysosome] + 3 cysteine [lysosome] + 29 glutamate [lysosome] + 17 glutamine [lysosome] + 16 glycine [lysosome] + 9 histidine [lysosome] + 20 isoleucine [lysosome] + 59 leucine [lysosome] + 26 lysine [lysosome] + 14 methionine [lysosome] + 25 phenylalanine [lysosome] + 211 Pi [lysosome] + 16 proline [lysosome] + 30 serine [lysosome] + 29 threonine [lysosome] + 3 tryptophan [lysosome] + 9 tyrosine [lysosome] + 24 valine [lysosome]. (No2), encoded by LGMN.
- pmet_HMR_5261 [lysosome] + 4.5687e-05 prot_Q9UBR2 [extracellular] → 211 ADP [lysosome] + 34 alanine [lysosome] + 16 arginine [lysosome] + 19 asparagine [lysosome] + 25 aspartate [lysosome] + 3 cysteine [lysosome] + 29 glutamate [lysosome] + 17 glutamine [lysosome] + 16 glycine [lysosome] + 9 histidine [lysosome] + 20 isoleucine [lysosome] + 59 leucine [lysosome] + 26 lysine [lysosome] + 14 methionine [lysosome] + 25 phenylalanine [lysosome] + 211 Pi [lysosome] + 16 proline [lysosome] + 30 serine [lysosome] + 29 threonine [lysosome] + 3 tryptophan [lysosome] + 9 tyrosine [lysosome] + 24 valine [lysosome]. (No3), encoded by CTSZ.
- pmet_HMR_5261 [lysosome] + 0.00010979 prot_P09668 [extracellular] → 211 ADP [lysosome] + 34 alanine [lysosome] + 16 arginine [lysosome] + 19 asparagine [lysosome] + 25 aspartate [lysosome] + 3 cysteine [lysosome] + 29 glutamate [lysosome] + 17 glutamine [lysosome] + 16 glycine [lysosome] + 9 histidine [lysosome] + 20 isoleucine [lysosome] + 59 leucine [lysosome] + 26 lysine [lysosome] + 14 methionine [lysosome] + 25 phenylalanine [lysosome] + 211 Pi [lysosome] + 16 proline [lysosome] + 30 serine [lysosome] + 29 threonine [lysosome] + 3 tryptophan [lysosome] + 9 tyrosine [lysosome] + 24 valine [lysosome]. (No4), encoded by CTSH.
- pmet_HMR_5261 [lysosome] + 9.4805e-07 prot_P53634 [extracellular] → 211 ADP [lysosome] + 34 alanine [lysosome] + 16 arginine [lysosome] + 19 asparagine [lysosome] + 25 aspartate [lysosome] + 3 cysteine [lysosome] + 29 glutamate [lysosome] + 17 glutamine [lysosome] + 16 glycine [lysosome] + 9 histidine [lysosome] + 20 isoleucine [lysosome] + 59 leucine [lysosome] + 26 lysine [lysosome] + 14 methionine [lysosome] + 25 phenylalanine [lysosome] + 211 Pi [lysosome] + 16 proline [lysosome] + 30 serine [lysosome] + 29 threonine [lysosome] + 3 tryptophan [lysosome] + 9 tyrosine [lysosome] + 24 valine [lysosome]. (No5), encoded by CTSC.
- pmet_HMR_5261 [lysosome] + 8.8464e-06 prot_P07339 [extracellular] → 211 ADP [lysosome] + 34 alanine [lysosome] + 16 arginine [lysosome] + 19 asparagine [lysosome] + 25 aspartate [lysosome] + 3 cysteine [lysosome] + 29 glutamate [lysosome] + 17 glutamine [lysosome] + 16 glycine [lysosome] + 9 histidine [lysosome] + 20 isoleucine [lysosome] + 59 leucine [lysosome] + 26 lysine [lysosome] + 14 methionine [lysosome] + 25 phenylalanine [lysosome] + 211 Pi [lysosome] + 16 proline [lysosome] + 30 serine [lysosome] + 29 threonine [lysosome] + 3 tryptophan [lysosome] + 9 tyrosine [lysosome] + 24 valine [lysosome]. (No6), encoded by CTSD.
- pmet_HMR_5261 [lysosome] + 7.716e-07 prot_O96009 [extracellular] → 211 ADP [lysosome] + 34 alanine [lysosome] + 16 arginine [lysosome] + 19 asparagine [lysosome] + 25 aspartate [lysosome] + 3 cysteine [lysosome] + 29 glutamate [lysosome] + 17 glutamine [lysosome] + 16 glycine [lysosome] + 9 histidine [lysosome] + 20 isoleucine [lysosome] + 59 leucine [lysosome] + 26 lysine [lysosome] + 14 methionine [lysosome] + 25 phenylalanine [lysosome] + 211 Pi [lysosome] + 16 proline [lysosome] + 30 serine [lysosome] + 29 threonine [lysosome] + 3 tryptophan [lysosome] + 9 tyrosine [lysosome] + 24 valine [lysosome]. (No7), encoded by NAPSA.
- pmet_HMR_5261 [lysosome] + 5.5556e-06 prot_P07711 [extracellular] → 211 ADP [lysosome] + 34 alanine [lysosome] + 16 arginine [lysosome] + 19 asparagine [lysosome] + 25 aspartate [lysosome] + 3 cysteine [lysosome] + 29 glutamate [lysosome] + 17 glutamine [lysosome] + 16 glycine [lysosome] + 9 histidine [lysosome] + 20 isoleucine [lysosome] + 59 leucine [lysosome] + 26 lysine [lysosome] + 14 methionine [lysosome] + 25 phenylalanine [lysosome] + 211 Pi [lysosome] + 16 proline [lysosome] + 30 serine [lysosome] + 29 threonine [lysosome] + 3 tryptophan [lysosome] + 9 tyrosine [lysosome] + 24 valine [lysosome]. (No8), encoded by CTSL.
- pmet_HMR_5261 [lysosome] + 1.7806e-06 prot_O60911 [extracellular] → 211 ADP [lysosome] + 34 alanine [lysosome] + 16 arginine [lysosome] + 19 asparagine [lysosome] + 25 aspartate [lysosome] + 3 cysteine [lysosome] + 29 glutamate [lysosome] + 17 glutamine [lysosome] + 16 glycine [lysosome] + 9 histidine [lysosome] + 20 isoleucine [lysosome] + 59 leucine [lysosome] + 26 lysine [lysosome] + 14 methionine [lysosome] + 25 phenylalanine [lysosome] + 211 Pi [lysosome] + 16 proline [lysosome] + 30 serine [lysosome] + 29 threonine [lysosome] + 3 tryptophan [lysosome] + 9 tyrosine [lysosome] + 24 valine [lysosome]. (No9), encoded by CTSV.
- pmet_HMR_5261 [lysosome] + 3.0525e-06 prot_P43235 [extracellular] → 211 ADP [lysosome] + 34 alanine [lysosome] + 16 arginine [lysosome] + 19 asparagine [lysosome] + 25 aspartate [lysosome] + 3 cysteine [lysosome] + 29 glutamate [lysosome] + 17 glutamine [lysosome] + 16 glycine [lysosome] + 9 histidine [lysosome] + 20 isoleucine [lysosome] + 59 leucine [lysosome] + 26 lysine [lysosome] + 14 methionine [lysosome] + 25 phenylalanine [lysosome] + 211 Pi [lysosome] + 16 proline [lysosome] + 30 serine [lysosome] + 29 threonine [lysosome] + 3 tryptophan [lysosome] + 9 tyrosine [lysosome] + 24 valine [lysosome]. (No10), encoded by CTSK.
- pmet_HMR_5261 [lysosome] + 6.3131e-06 prot_P25774 [extracellular] → 211 ADP [lysosome] + 34 alanine [lysosome] + 16 arginine [lysosome] + 19 asparagine [lysosome] + 25 aspartate [lysosome] + 3 cysteine [lysosome] + 29 glutamate [lysosome] + 17 glutamine [lysosome] + 16 glycine [lysosome] + 9 histidine [lysosome] + 20 isoleucine [lysosome] + 59 leucine [lysosome] + 26 lysine [lysosome] + 14 methionine [lysosome] + 25 phenylalanine [lysosome] + 211 Pi [lysosome] + 16 proline [lysosome] + 30 serine [lysosome] + 29 threonine [lysosome] + 3 tryptophan [lysosome] + 9 tyrosine [lysosome] + 24 valine [lysosome]. (No11), encoded by CTSS.
- pmet_HMR_5261 [lysosome] + 7.6313e-07 prot_P07858 [extracellular] → 211 ADP [lysosome] + 34 alanine [lysosome] + 16 arginine [lysosome] + 19 asparagine [lysosome] + 25 aspartate [lysosome] + 3 cysteine [lysosome] + 29 glutamate [lysosome] + 17 glutamine [lysosome] + 16 glycine [lysosome] + 9 histidine [lysosome] + 20 isoleucine [lysosome] + 59 leucine [lysosome] + 26 lysine [lysosome] + 14 methionine [lysosome] + 25 phenylalanine [lysosome] + 211 Pi [lysosome] + 16 proline [lysosome] + 30 serine [lysosome] + 29 threonine [lysosome] + 3 tryptophan [lysosome] + 9 tyrosine [lysosome] + 24 valine [lysosome]. (No12), encoded by CTSB.
- pmet_HMR_5261 [lysosome] + 6.6677e-06 prot_O14773 [extracellular] → 211 ADP [lysosome] + 34 alanine [lysosome] + 16 arginine [lysosome] + 19 asparagine [lysosome] + 25 aspartate [lysosome] + 3 cysteine [lysosome] + 29 glutamate [lysosome] + 17 glutamine [lysosome] + 16 glycine [lysosome] + 9 histidine [lysosome] + 20 isoleucine [lysosome] + 59 leucine [lysosome] + 26 lysine [lysosome] + 14 methionine [lysosome] + 25 phenylalanine [lysosome] + 211 Pi [lysosome] + 16 proline [lysosome] + 30 serine [lysosome] + 29 threonine [lysosome] + 3 tryptophan [lysosome] + 9 tyrosine [lysosome] + 24 valine [lysosome]. (No13), encoded by TPP1.
- pmet_HMR_5261 [lysosome] + 7.6313e-07 prot_P56202 [extracellular] → 211 ADP [lysosome] + 34 alanine [lysosome] + 16 arginine [lysosome] + 19 asparagine [lysosome] + 25 aspartate [lysosome] + 3 cysteine [lysosome] + 29 glutamate [lysosome] + 17 glutamine [lysosome] + 16 glycine [lysosome] + 9 histidine [lysosome] + 20 isoleucine [lysosome] + 59 leucine [lysosome] + 26 lysine [lysosome] + 14 methionine [lysosome] + 25 phenylalanine [lysosome] + 211 Pi [lysosome] + 16 proline [lysosome] + 30 serine [lysosome] + 29 threonine [lysosome] + 3 tryptophan [lysosome] + 9 tyrosine [lysosome] + 24 valine [lysosome]. (No14), encoded by CTSW.
- pmet_HMR_5261 [lysosome] + 7.6313e-07 prot_P43234 [extracellular] → 211 ADP [lysosome] + 34 alanine [lysosome] + 16 arginine [lysosome] + 19 asparagine [lysosome] + 25 aspartate [lysosome] + 3 cysteine [lysosome] + 29 glutamate [lysosome] + 17 glutamine [lysosome] + 16 glycine [lysosome] + 9 histidine [lysosome] + 20 isoleucine [lysosome] + 59 leucine [lysosome] + 26 lysine [lysosome] + 14 methionine [lysosome] + 25 phenylalanine [lysosome] + 211 Pi [lysosome] + 16 proline [lysosome] + 30 serine [lysosome] + 29 threonine [lysosome] + 3 tryptophan [lysosome] + 9 tyrosine [lysosome] + 24 valine [lysosome]. (No15), encoded by CTSO.
- antitrypsin + 209 ATP + 209 H2O → pmet_HMR_5263 in the lysosome. (arm), encoded by CTSA or LGMN or CTSZ or CTSH or CTSC or CTSD or NAPSA or CTSL or CTSV or CTSK or CTSS or CTSB or TPP1 or CTSW or CTSO.
- 1.5632e-07 prot_P10619 [extracellular] + pmet_HMR_5263 [lysosome] → 209 ADP [lysosome] + 26 alanine [lysosome] + 7 arginine [lysosome] + 19 asparagine [lysosome] + 24 aspartate [lysosome] + 3 cysteine [lysosome] + 32 glutamate [lysosome] + 18 glutamine [lysosome] + 24 glycine [lysosome] + 13 histidine [lysosome] + 20 isoleucine [lysosome] + 51 leucine [lysosome] + 34 lysine [lysosome] + 10 methionine [lysosome] + 27 phenylalanine [lysosome] + 209 Pi [lysosome] + 19 proline [lysosome] + 25 serine [lysosome] + 30 threonine [lysosome] + 3 tryptophan [lysosome] + 6 tyrosine [lysosome] + 27 valine [lysosome]. (No1), encoded by CTSA.
- 6.0386e-06 prot_Q99538 [extracellular] + pmet_HMR_5263 [lysosome] → 209 ADP [lysosome] + 26 alanine [lysosome] + 7 arginine [lysosome] + 19 asparagine [lysosome] + 24 aspartate [lysosome] + 3 cysteine [lysosome] + 32 glutamate [lysosome] + 18 glutamine [lysosome] + 24 glycine [lysosome] + 13 histidine [lysosome] + 20 isoleucine [lysosome] + 51 leucine [lysosome] + 34 lysine [lysosome] + 10 methionine [lysosome] + 27 phenylalanine [lysosome] + 209 Pi [lysosome] + 19 proline [lysosome] + 25 serine [lysosome] + 30 threonine [lysosome] + 3 tryptophan [lysosome] + 6 tyrosine [lysosome] + 27 valine [lysosome]. (No2), encoded by LGMN.
- 4.5687e-05 prot_Q9UBR2 [extracellular] + pmet_HMR_5263 [lysosome] → 209 ADP [lysosome] + 26 alanine [lysosome] + 7 arginine [lysosome] + 19 asparagine [lysosome] + 24 aspartate [lysosome] + 3 cysteine [lysosome] + 32 glutamate [lysosome] + 18 glutamine [lysosome] + 24 glycine [lysosome] + 13 histidine [lysosome] + 20 isoleucine [lysosome] + 51 leucine [lysosome] + 34 lysine [lysosome] + 10 methionine [lysosome] + 27 phenylalanine [lysosome] + 209 Pi [lysosome] + 19 proline [lysosome] + 25 serine [lysosome] + 30 threonine [lysosome] + 3 tryptophan [lysosome] + 6 tyrosine [lysosome] + 27 valine [lysosome]. (No3), encoded by CTSZ.
- 0.00010979 prot_P09668 [extracellular] + pmet_HMR_5263 [lysosome] → 209 ADP [lysosome] + 26 alanine [lysosome] + 7 arginine [lysosome] + 19 asparagine [lysosome] + 24 aspartate [lysosome] + 3 cysteine [lysosome] + 32 glutamate [lysosome] + 18 glutamine [lysosome] + 24 glycine [lysosome] + 13 histidine [lysosome] + 20 isoleucine [lysosome] + 51 leucine [lysosome] + 34 lysine [lysosome] + 10 methionine [lysosome] + 27 phenylalanine [lysosome] + 209 Pi [lysosome] + 19 proline [lysosome] + 25 serine [lysosome] + 30 threonine [lysosome] + 3 tryptophan [lysosome] + 6 tyrosine [lysosome] + 27 valine [lysosome]. (No4), encoded by CTSH.
- 9.4805e-07 prot_P53634 [extracellular] + pmet_HMR_5263 [lysosome] → 209 ADP [lysosome] + 26 alanine [lysosome] + 7 arginine [lysosome] + 19 asparagine [lysosome] + 24 aspartate [lysosome] + 3 cysteine [lysosome] + 32 glutamate [lysosome] + 18 glutamine [lysosome] + 24 glycine [lysosome] + 13 histidine [lysosome] + 20 isoleucine [lysosome] + 51 leucine [lysosome] + 34 lysine [lysosome] + 10 methionine [lysosome] + 27 phenylalanine [lysosome] + 209 Pi [lysosome] + 19 proline [lysosome] + 25 serine [lysosome] + 30 threonine [lysosome] + 3 tryptophan [lysosome] + 6 tyrosine [lysosome] + 27 valine [lysosome]. (No5), encoded by CTSC.
- 8.8464e-06 prot_P07339 [extracellular] + pmet_HMR_5263 [lysosome] → 209 ADP [lysosome] + 26 alanine [lysosome] + 7 arginine [lysosome] + 19 asparagine [lysosome] + 24 aspartate [lysosome] + 3 cysteine [lysosome] + 32 glutamate [lysosome] + 18 glutamine [lysosome] + 24 glycine [lysosome] + 13 histidine [lysosome] + 20 isoleucine [lysosome] + 51 leucine [lysosome] + 34 lysine [lysosome] + 10 methionine [lysosome] + 27 phenylalanine [lysosome] + 209 Pi [lysosome] + 19 proline [lysosome] + 25 serine [lysosome] + 30 threonine [lysosome] + 3 tryptophan [lysosome] + 6 tyrosine [lysosome] + 27 valine [lysosome]. (No6), encoded by CTSD.
- 7.716e-07 prot_O96009 [extracellular] + pmet_HMR_5263 [lysosome] → 209 ADP [lysosome] + 26 alanine [lysosome] + 7 arginine [lysosome] + 19 asparagine [lysosome] + 24 aspartate [lysosome] + 3 cysteine [lysosome] + 32 glutamate [lysosome] + 18 glutamine [lysosome] + 24 glycine [lysosome] + 13 histidine [lysosome] + 20 isoleucine [lysosome] + 51 leucine [lysosome] + 34 lysine [lysosome] + 10 methionine [lysosome] + 27 phenylalanine [lysosome] + 209 Pi [lysosome] + 19 proline [lysosome] + 25 serine [lysosome] + 30 threonine [lysosome] + 3 tryptophan [lysosome] + 6 tyrosine [lysosome] + 27 valine [lysosome]. (No7), encoded by NAPSA.
- 5.5556e-06 prot_P07711 [extracellular] + pmet_HMR_5263 [lysosome] → 209 ADP [lysosome] + 26 alanine [lysosome] + 7 arginine [lysosome] + 19 asparagine [lysosome] + 24 aspartate [lysosome] + 3 cysteine [lysosome] + 32 glutamate [lysosome] + 18 glutamine [lysosome] + 24 glycine [lysosome] + 13 histidine [lysosome] + 20 isoleucine [lysosome] + 51 leucine [lysosome] + 34 lysine [lysosome] + 10 methionine [lysosome] + 27 phenylalanine [lysosome] + 209 Pi [lysosome] + 19 proline [lysosome] + 25 serine [lysosome] + 30 threonine [lysosome] + 3 tryptophan [lysosome] + 6 tyrosine [lysosome] + 27 valine [lysosome]. (No8), encoded by CTSL.
- 1.7806e-06 prot_O60911 [extracellular] + pmet_HMR_5263 [lysosome] → 209 ADP [lysosome] + 26 alanine [lysosome] + 7 arginine [lysosome] + 19 asparagine [lysosome] + 24 aspartate [lysosome] + 3 cysteine [lysosome] + 32 glutamate [lysosome] + 18 glutamine [lysosome] + 24 glycine [lysosome] + 13 histidine [lysosome] + 20 isoleucine [lysosome] + 51 leucine [lysosome] + 34 lysine [lysosome] + 10 methionine [lysosome] + 27 phenylalanine [lysosome] + 209 Pi [lysosome] + 19 proline [lysosome] + 25 serine [lysosome] + 30 threonine [lysosome] + 3 tryptophan [lysosome] + 6 tyrosine [lysosome] + 27 valine [lysosome]. (No9), encoded by CTSV.
- 3.0525e-06 prot_P43235 [extracellular] + pmet_HMR_5263 [lysosome] → 209 ADP [lysosome] + 26 alanine [lysosome] + 7 arginine [lysosome] + 19 asparagine [lysosome] + 24 aspartate [lysosome] + 3 cysteine [lysosome] + 32 glutamate [lysosome] + 18 glutamine [lysosome] + 24 glycine [lysosome] + 13 histidine [lysosome] + 20 isoleucine [lysosome] + 51 leucine [lysosome] + 34 lysine [lysosome] + 10 methionine [lysosome] + 27 phenylalanine [lysosome] + 209 Pi [lysosome] + 19 proline [lysosome] + 25 serine [lysosome] + 30 threonine [lysosome] + 3 tryptophan [lysosome] + 6 tyrosine [lysosome] + 27 valine [lysosome]. (No10), encoded by CTSK.
- 6.3131e-06 prot_P25774 [extracellular] + pmet_HMR_5263 [lysosome] → 209 ADP [lysosome] + 26 alanine [lysosome] + 7 arginine [lysosome] + 19 asparagine [lysosome] + 24 aspartate [lysosome] + 3 cysteine [lysosome] + 32 glutamate [lysosome] + 18 glutamine [lysosome] + 24 glycine [lysosome] + 13 histidine [lysosome] + 20 isoleucine [lysosome] + 51 leucine [lysosome] + 34 lysine [lysosome] + 10 methionine [lysosome] + 27 phenylalanine [lysosome] + 209 Pi [lysosome] + 19 proline [lysosome] + 25 serine [lysosome] + 30 threonine [lysosome] + 3 tryptophan [lysosome] + 6 tyrosine [lysosome] + 27 valine [lysosome]. (No11), encoded by CTSS.
- 7.6313e-07 prot_P07858 [extracellular] + pmet_HMR_5263 [lysosome] → 209 ADP [lysosome] + 26 alanine [lysosome] + 7 arginine [lysosome] + 19 asparagine [lysosome] + 24 aspartate [lysosome] + 3 cysteine [lysosome] + 32 glutamate [lysosome] + 18 glutamine [lysosome] + 24 glycine [lysosome] + 13 histidine [lysosome] + 20 isoleucine [lysosome] + 51 leucine [lysosome] + 34 lysine [lysosome] + 10 methionine [lysosome] + 27 phenylalanine [lysosome] + 209 Pi [lysosome] + 19 proline [lysosome] + 25 serine [lysosome] + 30 threonine [lysosome] + 3 tryptophan [lysosome] + 6 tyrosine [lysosome] + 27 valine [lysosome]. (No12), encoded by CTSB.
- 6.6677e-06 prot_O14773 [extracellular] + pmet_HMR_5263 [lysosome] → 209 ADP [lysosome] + 26 alanine [lysosome] + 7 arginine [lysosome] + 19 asparagine [lysosome] + 24 aspartate [lysosome] + 3 cysteine [lysosome] + 32 glutamate [lysosome] + 18 glutamine [lysosome] + 24 glycine [lysosome] + 13 histidine [lysosome] + 20 isoleucine [lysosome] + 51 leucine [lysosome] + 34 lysine [lysosome] + 10 methionine [lysosome] + 27 phenylalanine [lysosome] + 209 Pi [lysosome] + 19 proline [lysosome] + 25 serine [lysosome] + 30 threonine [lysosome] + 3 tryptophan [lysosome] + 6 tyrosine [lysosome] + 27 valine [lysosome]. (No13), encoded by TPP1.
- 7.6313e-07 prot_P56202 [extracellular] + pmet_HMR_5263 [lysosome] → 209 ADP [lysosome] + 26 alanine [lysosome] + 7 arginine [lysosome] + 19 asparagine [lysosome] + 24 aspartate [lysosome] + 3 cysteine [lysosome] + 32 glutamate [lysosome] + 18 glutamine [lysosome] + 24 glycine [lysosome] + 13 histidine [lysosome] + 20 isoleucine [lysosome] + 51 leucine [lysosome] + 34 lysine [lysosome] + 10 methionine [lysosome] + 27 phenylalanine [lysosome] + 209 Pi [lysosome] + 19 proline [lysosome] + 25 serine [lysosome] + 30 threonine [lysosome] + 3 tryptophan [lysosome] + 6 tyrosine [lysosome] + 27 valine [lysosome]. (No14), encoded by CTSW.
- 7.6313e-07 prot_P43234 [extracellular] + pmet_HMR_5263 [lysosome] → 209 ADP [lysosome] + 26 alanine [lysosome] + 7 arginine [lysosome] + 19 asparagine [lysosome] + 24 aspartate [lysosome] + 3 cysteine [lysosome] + 32 glutamate [lysosome] + 18 glutamine [lysosome] + 24 glycine [lysosome] + 13 histidine [lysosome] + 20 isoleucine [lysosome] + 51 leucine [lysosome] + 34 lysine [lysosome] + 10 methionine [lysosome] + 27 phenylalanine [lysosome] + 209 Pi [lysosome] + 19 proline [lysosome] + 25 serine [lysosome] + 30 threonine [lysosome] + 3 tryptophan [lysosome] + 6 tyrosine [lysosome] + 27 valine [lysosome]. (No15), encoded by CTSO.
- 203 ATP + 203 H2O + haptoglobin → pmet_HMR_5274 in the lysosome. (arm), encoded by CTSA or LGMN or CTSZ or CTSH or CTSC or CTSD or NAPSA or CTSL or CTSV or CTSK or CTSS or CTSB or TPP1 or CTSW or CTSO.
- 1.5632e-07 prot_P10619 [extracellular] + pmet_HMR_5274 [lysosome] → 203 ADP [lysosome] + 30 alanine [lysosome] + 9 arginine [lysosome] + 21 asparagine [lysosome] + 25 aspartate [lysosome] + 12 cysteine [lysosome] + 25 glutamate [lysosome] + 17 glutamine [lysosome] + 31 glycine [lysosome] + 13 histidine [lysosome] + 18 isoleucine [lysosome] + 31 leucine [lysosome] + 35 lysine [lysosome] + 5 methionine [lysosome] + 8 phenylalanine [lysosome] + 203 Pi [lysosome] + 21 proline [lysosome] + 18 serine [lysosome] + 22 threonine [lysosome] + 8 tryptophan [lysosome] + 21 tyrosine [lysosome] + 36 valine [lysosome]. (No1), encoded by CTSA.
- 6.0386e-06 prot_Q99538 [extracellular] + pmet_HMR_5274 [lysosome] → 203 ADP [lysosome] + 30 alanine [lysosome] + 9 arginine [lysosome] + 21 asparagine [lysosome] + 25 aspartate [lysosome] + 12 cysteine [lysosome] + 25 glutamate [lysosome] + 17 glutamine [lysosome] + 31 glycine [lysosome] + 13 histidine [lysosome] + 18 isoleucine [lysosome] + 31 leucine [lysosome] + 35 lysine [lysosome] + 5 methionine [lysosome] + 8 phenylalanine [lysosome] + 203 Pi [lysosome] + 21 proline [lysosome] + 18 serine [lysosome] + 22 threonine [lysosome] + 8 tryptophan [lysosome] + 21 tyrosine [lysosome] + 36 valine [lysosome]. (No2), encoded by LGMN.
- 4.5687e-05 prot_Q9UBR2 [extracellular] + pmet_HMR_5274 [lysosome] → 203 ADP [lysosome] + 30 alanine [lysosome] + 9 arginine [lysosome] + 21 asparagine [lysosome] + 25 aspartate [lysosome] + 12 cysteine [lysosome] + 25 glutamate [lysosome] + 17 glutamine [lysosome] + 31 glycine [lysosome] + 13 histidine [lysosome] + 18 isoleucine [lysosome] + 31 leucine [lysosome] + 35 lysine [lysosome] + 5 methionine [lysosome] + 8 phenylalanine [lysosome] + 203 Pi [lysosome] + 21 proline [lysosome] + 18 serine [lysosome] + 22 threonine [lysosome] + 8 tryptophan [lysosome] + 21 tyrosine [lysosome] + 36 valine [lysosome]. (No3), encoded by CTSZ.
- 0.00010979 prot_P09668 [extracellular] + pmet_HMR_5274 [lysosome] → 203 ADP [lysosome] + 30 alanine [lysosome] + 9 arginine [lysosome] + 21 asparagine [lysosome] + 25 aspartate [lysosome] + 12 cysteine [lysosome] + 25 glutamate [lysosome] + 17 glutamine [lysosome] + 31 glycine [lysosome] + 13 histidine [lysosome] + 18 isoleucine [lysosome] + 31 leucine [lysosome] + 35 lysine [lysosome] + 5 methionine [lysosome] + 8 phenylalanine [lysosome] + 203 Pi [lysosome] + 21 proline [lysosome] + 18 serine [lysosome] + 22 threonine [lysosome] + 8 tryptophan [lysosome] + 21 tyrosine [lysosome] + 36 valine [lysosome]. (No4), encoded by CTSH.
- 9.4805e-07 prot_P53634 [extracellular] + pmet_HMR_5274 [lysosome] → 203 ADP [lysosome] + 30 alanine [lysosome] + 9 arginine [lysosome] + 21 asparagine [lysosome] + 25 aspartate [lysosome] + 12 cysteine [lysosome] + 25 glutamate [lysosome] + 17 glutamine [lysosome] + 31 glycine [lysosome] + 13 histidine [lysosome] + 18 isoleucine [lysosome] + 31 leucine [lysosome] + 35 lysine [lysosome] + 5 methionine [lysosome] + 8 phenylalanine [lysosome] + 203 Pi [lysosome] + 21 proline [lysosome] + 18 serine [lysosome] + 22 threonine [lysosome] + 8 tryptophan [lysosome] + 21 tyrosine [lysosome] + 36 valine [lysosome]. (No5), encoded by CTSC.
- 8.8464e-06 prot_P07339 [extracellular] + pmet_HMR_5274 [lysosome] → 203 ADP [lysosome] + 30 alanine [lysosome] + 9 arginine [lysosome] + 21 asparagine [lysosome] + 25 aspartate [lysosome] + 12 cysteine [lysosome] + 25 glutamate [lysosome] + 17 glutamine [lysosome] + 31 glycine [lysosome] + 13 histidine [lysosome] + 18 isoleucine [lysosome] + 31 leucine [lysosome] + 35 lysine [lysosome] + 5 methionine [lysosome] + 8 phenylalanine [lysosome] + 203 Pi [lysosome] + 21 proline [lysosome] + 18 serine [lysosome] + 22 threonine [lysosome] + 8 tryptophan [lysosome] + 21 tyrosine [lysosome] + 36 valine [lysosome]. (No6), encoded by CTSD.
- 7.716e-07 prot_O96009 [extracellular] + pmet_HMR_5274 [lysosome] → 203 ADP [lysosome] + 30 alanine [lysosome] + 9 arginine [lysosome] + 21 asparagine [lysosome] + 25 aspartate [lysosome] + 12 cysteine [lysosome] + 25 glutamate [lysosome] + 17 glutamine [lysosome] + 31 glycine [lysosome] + 13 histidine [lysosome] + 18 isoleucine [lysosome] + 31 leucine [lysosome] + 35 lysine [lysosome] + 5 methionine [lysosome] + 8 phenylalanine [lysosome] + 203 Pi [lysosome] + 21 proline [lysosome] + 18 serine [lysosome] + 22 threonine [lysosome] + 8 tryptophan [lysosome] + 21 tyrosine [lysosome] + 36 valine [lysosome]. (No7), encoded by NAPSA.
- 5.5556e-06 prot_P07711 [extracellular] + pmet_HMR_5274 [lysosome] → 203 ADP [lysosome] + 30 alanine [lysosome] + 9 arginine [lysosome] + 21 asparagine [lysosome] + 25 aspartate [lysosome] + 12 cysteine [lysosome] + 25 glutamate [lysosome] + 17 glutamine [lysosome] + 31 glycine [lysosome] + 13 histidine [lysosome] + 18 isoleucine [lysosome] + 31 leucine [lysosome] + 35 lysine [lysosome] + 5 methionine [lysosome] + 8 phenylalanine [lysosome] + 203 Pi [lysosome] + 21 proline [lysosome] + 18 serine [lysosome] + 22 threonine [lysosome] + 8 tryptophan [lysosome] + 21 tyrosine [lysosome] + 36 valine [lysosome]. (No8), encoded by CTSL.

Subsystem: Protein degradation